A KEGG organism pathway
Organism: Salmonella enterica subsp. enterica serovar Javiana (Prokaryotes > Bacteria > Enterobacteria > Salmonella)
Projected from a reference pathway through KEGG orthologs, so not all of it need apply to this organism.

Interactions and regulation (reference wiring, genes placed by orthology)
* CFSAN001992_21410 [ptsI] activates CFSAN001992_14740 [ptsH]/CFSAN001992_17255 [ptsH]/CFSAN001992_21415 [ptsH] by phosphorylation.
* CFSAN001992_14740 [ptsH]/CFSAN001992_17255 [ptsH]/CFSAN001992_21415 [ptsH] activates the complex of CFSAN001992_21405 [crr] + CFSAN001992_05595 [ptsG], CFSAN001992_07970 [nagE], the complex of CFSAN001992_04260 [malX] + CFSAN001992_21405 [crr], CFSAN001992_20690 [scrA], CFSAN001992_21405 [crr], the complex of CFSAN001992_11700 [treB] + CFSAN001992_21405 [crr], the complex of CFSAN001992_05030 [celB] + CFSAN001992_05035 [celA] + CFSAN001992_05025 [celC], cmtB/CFSAN001992_15215 [mtlA]/CFSAN001992_18165 [mtlA], the complex of CFSAN001992_02315 [manZ] + CFSAN001992_02320 [manY] + CFSAN001992_02325 [manX], the complex of srlE + CFSAN001992_19365 [srlB] + srlA, the complex of CFSAN001992_03470 [gatB]/CFSAN001992_14720 [gatB]/CFSAN001992_17240 [gatB] + gatC/CFSAN001992_03465 [gatC]/CFSAN001992_14725 [gatC] + CFSAN001992_03455 [gatA]/CFSAN001992_14715 [gatA]/CFSAN001992_17245 [gatA], the complex of ulaA/CFSAN001992_07020 [ulaA] + CFSAN001992_11955 [ulaC]/CFSAN001992_21865 [ulaC] + CFSAN001992_11960 [ulaB]/CFSAN001992_21870 [ulaB] and the complex of CFSAN001992_14790 [dgaB] + CFSAN001992_14785 [dgaA] + CFSAN001992_14800 [dgaD] + CFSAN001992_14795 [dgaC] by phosphorylation.
* The complex of CFSAN001992_21405 [crr] + CFSAN001992_05595 [ptsG] is linked to D-Glucose 6-phosphate (relation type not given).
* The complex of CFSAN001992_02315 [manZ] + CFSAN001992_02320 [manY] + CFSAN001992_02325 [manX] is linked to D-Mannose 6-phosphate (relation type not given).
* CFSAN001992_07970 [nagE] is linked to N-Acetyl-D-glucosamine 6-phosphate (relation type not given).
* The complex of CFSAN001992_04260 [malX] + CFSAN001992_21405 [crr] is linked to Maltose 6'-phosphate/D-Glucose 6-phosphate (relation type not given).
* CFSAN001992_20690 [scrA] is linked to Sucrose 6-phosphate (relation type not given).
* CFSAN001992_21405 [crr] is linked to Arbutin 6-phosphate/Salicin 6-phosphate/6-Phospho-beta-D-glucosyl-(1,4)-D-glucose (relation type not given).
* CFSAN001992_21405 [crr] is linked to N-Acetylmuramic acid 6-phosphate (relation type not given).
* The complex of CFSAN001992_11700 [treB] + CFSAN001992_21405 [crr] is linked to alpha,alpha'-Trehalose 6-phosphate (relation type not given).
* The complex of CFSAN001992_14790 [dgaB] + CFSAN001992_14785 [dgaA] + CFSAN001992_14800 [dgaD] + CFSAN001992_14795 [dgaC] is linked to D-Glucosaminate-6-phosphate (relation type not given).
* The complex of CFSAN001992_03470 [gatB]/CFSAN001992_14720 [gatB]/CFSAN001992_17240 [gatB] + gatC/CFSAN001992_03465 [gatC]/CFSAN001992_14725 [gatC] + CFSAN001992_03455 [gatA]/CFSAN001992_14715 [gatA]/CFSAN001992_17245 [gatA] is linked to Galactitol 1-phosphate (relation type not given).
* The complex of srlE + CFSAN001992_19365 [srlB] + srlA is linked to Sorbitol 6-phosphate (relation type not given).
* cmtB/CFSAN001992_15215 [mtlA]/CFSAN001992_18165 [mtlA] is linked to D-Mannitol 1-phosphate (relation type not given).
* The complex of ulaA/CFSAN001992_07020 [ulaA] + CFSAN001992_11955 [ulaC]/CFSAN001992_21865 [ulaC] + CFSAN001992_11960 [ulaB]/CFSAN001992_21870 [ulaB] is linked to L-Ascorbate 6-phosphate (relation type not given).
* The complex of CFSAN001992_05030 [celB] + CFSAN001992_05035 [celA] + CFSAN001992_05025 [celC] is linked to N,N'-Diacetylchitobiose 6'-phosphate/6-Phospho-beta-D-glucosyl-(1,4)-D-glucose (relation type not given).
* CFSAN001992_21410 [ptsI] activates CFSAN001992_00330 [fruB] group (CFSAN001992_00330 [fruB], CFSAN001992_14740 [ptsH], CFSAN001992_17255 [ptsH], CFSAN001992_21415 [ptsH]) by phosphorylation.
* CFSAN001992_00330 [fruB] group activates CFSAN001992_00340 [fruA]/CFSAN001992_14350 [fruA]/CFSAN001992_17260 [fruA] by phosphorylation.
* D-Glucose is linked to the complex of CFSAN001992_21405 [crr] + CFSAN001992_05595 [ptsG] (relation type not given).
* D-Mannose is linked to the complex of CFSAN001992_02315 [manZ] + CFSAN001992_02320 [manY] + CFSAN001992_02325 [manX] (relation type not given).
* fruK is linked to beta-D-Fructose 1,6-bisphosphate (relation type not given).
* N-Acetyl-D-glucosamine is linked to CFSAN001992_07970 [nagE] (relation type not given).
* Maltose/D-Glucose is linked to the complex of CFSAN001992_04260 [malX] + CFSAN001992_21405 [crr] (relation type not given).
* CFSAN001992_18555 [ptsP] activates CFSAN001992_16935 [ptsO] by phosphorylation.
* CFSAN001992_16935 [ptsO] activates CFSAN001992_16945 [ptsN] by phosphorylation.
* Sucrose is linked to CFSAN001992_20690 [scrA] (relation type not given).
* Arbutin/Salicin/Cellobiose is linked to CFSAN001992_21405 [crr] (relation type not given).
* Nitrogen is linked to CFSAN001992_16945 [ptsN] (relation type not given).
* alpha,alpha-Trehalose is linked to the complex of CFSAN001992_11700 [treB] + CFSAN001992_21405 [crr] (relation type not given).
* N-Acetylmuramate is linked to CFSAN001992_21405 [crr] (relation type not given).
* D-Sorbitol is linked to the complex of srlE + CFSAN001992_19365 [srlB] + srlA (relation type not given).
* Galactitol is linked to the complex of CFSAN001992_03470 [gatB]/CFSAN001992_14720 [gatB]/CFSAN001992_17240 [gatB] + gatC/CFSAN001992_03465 [gatC]/CFSAN001992_14725 [gatC] + CFSAN001992_03455 [gatA]/CFSAN001992_14715 [gatA]/CFSAN001992_17245 [gatA] (relation type not given).
* 2-Amino-2-deoxy-D-gluconate is linked to the complex of CFSAN001992_14790 [dgaB] + CFSAN001992_14785 [dgaA] + CFSAN001992_14800 [dgaD] + CFSAN001992_14795 [dgaC] (relation type not given).
* Mannitol is linked to cmtB/CFSAN001992_15215 [mtlA]/CFSAN001992_18165 [mtlA] (relation type not given).
* Ascorbate is linked to the complex of ulaA/CFSAN001992_07020 [ulaA] + CFSAN001992_11955 [ulaC]/CFSAN001992_21865 [ulaC] + CFSAN001992_11960 [ulaB]/CFSAN001992_21870 [ulaB] (relation type not given).
* Cellobiose/Chitobiose is linked to the complex of CFSAN001992_05030 [celB] + CFSAN001992_05035 [celA] + CFSAN001992_05025 [celC] (relation type not given).

Genes
* CFSAN001992_21410: phosphoenolpyruvate-protein phosphotransferase [K08483; EC 2.7.3.9]
* CFSAN001992_14740: Phosphotransferase system HPr enzyme in cluster with fructose-bisphosphate aldolase [K02784]
* CFSAN001992_17255: PTS-transport family phosphoryl transfer protein [K02784]
* CFSAN001992_21415: phosphocarrier protein ptsH [K02784]
* CFSAN001992_21405: PTS system glucose-specific transporter subunit IIA [K02777; EC 2.7.1.-]
* CFSAN001992_05595: PTS glucose-specific subunit IIBC [K02779; EC 2.7.1.199]
* CFSAN001992_07970: PTS system N-acetyl glucosamine specific transporter subunits IIABC [K02804; EC 2.7.1.193]
* CFSAN001992_04260: bifunctional PTS system maltose and glucose-specific transporter subunits IICB [K02791; EC 2.7.1.199, 2.7.1.208]
* CFSAN001992_20690: phosphotransferase system, eiic [K02810; EC 2.7.1.211]
* CFSAN001992_11700: PTS system trehalose(maltose)-specific transporter subunits IIBC [K02819; EC 2.7.1.201]
* cmtB (CFSAN001992_18160): PTS system mannitol-specific transporter subunit IIA [K02798; EC 2.7.1.197]
* CFSAN001992_15215: PTS system mannitol-specific transporter subunit IICBA [K02800; EC 2.7.1.197]
* CFSAN001992_18165: PTS system mannitol-specific transporter subunit IIBC [K02800; EC 2.7.1.197]
* CFSAN001992_05025: PTS system N,N'-diacetylchitobiose-specific transporter subunit IIA [K02759; EC 2.7.1.196, 2.7.1.205]
* CFSAN001992_05035: PTS system N,N'-diacetylchitobiose-specific transporter subunit IIB [K02760; EC 2.7.1.196, 2.7.1.205]
* CFSAN001992_05030: PTS system N,N'-diacetylchitobiose-specific transporter subunit IIC [K02761]
* CFSAN001992_02325: PTS system mannose-specific transporter subunits IIAB [K02794; EC 2.7.1.191]
* CFSAN001992_02320: PTS system mannose-specific transporter subunit IIC [K02795]
* CFSAN001992_02315: PTS system mannose-specific transporter subunit IID [K02796]
* CFSAN001992_14785: PTS system fructose IIA component [K17464; EC 2.7.1.203]
* CFSAN001992_14790: PTS system transporter protein [K17465; EC 2.7.1.203]
* CFSAN001992_14795: N-acetylgalactosamine permease IIC component 1 [K17466]
* CFSAN001992_14800: Mannose permease IID component PTS system mannose-specific EIID component, EIID-Man, EII-M-Man [K17467]
* CFSAN001992_19365: PTS system glucitol/sorbitol-specific transporter subunit IIA [K02781; EC 2.7.1.198]
* srlE (CFSAN001992_19370): PTS system glucitol/sorbitol-specific transporter subunit IIB [K02782; EC 2.7.1.198]
* srlA (CFSAN001992_19375): PTS system glucitol/sorbitol-specific transporter subunit IIC [K02783]
* CFSAN001992_03455: PTS system transporter subunit IIA [K02773; EC 2.7.1.200]
* CFSAN001992_14715: phosphoenolpyruvate-dependent sugar phosphotransferase system, eiia 2 [K02773; EC 2.7.1.200]
* CFSAN001992_17245: PTS system galactitol-specific transporter subunit IIA [K02773; EC 2.7.1.200]
* CFSAN001992_03470: putative phosphotransferase enzyme [K02774; EC 2.7.1.200]
* CFSAN001992_14720: PTS system transporter subunit IIB [K02774; EC 2.7.1.200]
* CFSAN001992_17240: PTS system galactitol-specific transporter subunit IIB [K02774; EC 2.7.1.200]
* CFSAN001992_03465: putative phosphotransferase enzyme [K02775]
* CFSAN001992_14725: PTS system, galactitol-specific IIC component [K02775]
* gatC (CFSAN001992_17235): PTS system galactitol-specific transporter subunit IIC [K02775]
* CFSAN001992_11955: PTS system L-ascorbate-specific transporter subunit IIA [K02821; EC 2.7.1.194]
* CFSAN001992_21865: PTS system transporter subunit IIA [K02821; EC 2.7.1.194]
* CFSAN001992_07015: putative phosphotransferase enzyme II,
* CFSAN001992_11960: PTS system L-ascorbate-specific transporter subunit IIB [K02822; EC 2.7.1.194]
* CFSAN001992_21870: putative sugar phosphotransferase component IIB [K02822; EC 2.7.1.194]
* CFSAN001992_07020: PTS system ascorbate-specific transporter subunit IIC [K03475]
* ulaA (CFSAN001992_11965): PTS system ascorbate-specific transporter subunit IIC [K03475]
* ulaA (CFSAN001992_21875): PTS system ascorbate-specific transporter subunit IIC [K03475]
* CFSAN001992_00330: bifunctional PTS system fructose-specific transporter subunit IIA/HPr protein [K11183; EC 2.7.1.202]
* CFSAN001992_00340: PTS system fructose-specific transporter subunits IIBC [K02770; EC 2.7.1.202]
* CFSAN001992_14350: pts system fructose-specific eiibc component [K02770; EC 2.7.1.202]
* CFSAN001992_17260: PTS system fructose-specific transporter subunit IIBC [K02770; EC 2.7.1.202]
* fruK (CFSAN001992_00335): 1-phosphofructokinase [K00882; EC 2.7.1.56]
* CFSAN001992_18555: phosphoenolpyruvate-protein phosphotransferase [K08484; EC 2.7.3.9]
* CFSAN001992_16935: phosphohistidinoprotein-hexose phosphotransferase component of N-regulated PTS system (Npr) [K08485]
* CFSAN001992_16945: PTS system nitrogen regulatory protein IIA(Ntr) [K02806; EC 2.7.1.-]

This pathway is Phosphotransferase system (PTS) - Salmonella enterica subsp. enterica serovar Javiana.
KEGG pathway senj02060
Class: Environmental Information Processing > Membrane transport
